One subsystem of 1781.90 (emmamglass/ProbioticsAndWomensHealth), a genome-scale metabolic model of Mycobacterium marinum: 12 reactions and 7 genes.
The model file names no subsystems; reactions are grouped by the subsystem or pathway that their identifiers have in BiGG, VMH, KEGG or MetaCyc, so a group may be only a fragment of its pathway.
Gene identifiers with a prefix, such as mmi:MMAR_4102, appear to be sequence matches in KEGG and can belong to other species.

reaction | equation | compartment | EC | gene rule | PMID
O-Phospho-4-hydroxy-L-threonine phospho-lyase (adding water) | 4-(Phosphonooxy)-threonine + H2O → 4-Hydroxy-L-threonine + Phosphate | cytosol | 4.2.3.1 | mmi:MMAR_4102 | -
Pyridoxine:oxygen oxidoreductase (deaminating) | Pyridoxol + O2 → Pyridoxal + H2O2 | cytosol | 1.1.3.12, 1.4.3.5 | mli:MULP_04857 | -
PYRIDOXINE-4-DEHYDROGENASE-RXN | NADP + Pyridoxol ⇌ NADPH + H+ + Pyridoxal | cytosol | 1.1.1.65 | bur:Bcep18194_B2855 or mmi:MMAR_2086 | -
Rxnbwi-11.D | ATP + Pyridoxal ⇌ ADP + Pyridoxal phosphate + H+ | cytosol | 2.7.1.35 | rsk:RSKD131_0231 | -
Pyridoxamine:oxygen oxidoreductase (deaminating) | PM + H2O + O2 → NH3 + H2O2 + Pyridoxal | cytosol | 1.4.3.5 | mli:MULP_04857 | -
2.7.1.35 (Plastidal) | ATP + Pyridoxol ⇌ ADP + H+ + Pyridoxine phosphate | cytosol | 2.7.1.-, 2.7.1.35 | rsk:RSKD131_0231 | -
1.4.3.5 (Plastidal) | Pyridoxine phosphate + O2 → Pyridoxal phosphate + H2O2 | cytosol | 1.4.3.5 | mli:MULP_04857 | -
2.7.1.35 (Plastidal) | ATP + PM ⇌ ADP + H+ + Pyridoxamine phosphate | cytosol | 2.7.1.35 | rsk:RSKD131_0231 | -
1.4.3.5 (Plastidal) | Pyridoxamine phosphate + H2O + O2 → NH3 + Pyridoxal phosphate + H2O2 | cytosol | 1.4.3.5 | mli:MULP_04857 | -
O-Phospho-4-hydroxy-L-threonine:2-oxoglutarate aminotransferase | 4-(Phosphonooxy)-threonine + 2-Oxoglutarate ⇌ 2-Oxo-3-hydroxy-4-phosphobutanoate + L-Glutamate | cytosol | 2.6.1.52 | mmi:MMAR_4648 | -
NAD-dependent threonine 4-phosphate dehydrogenase | NAD + 4-(Phosphonooxy)-threonine ⇌ 2-Amino-3-oxo-4-phosphonooxybutyrate + NADH + H+ | cytosol | 1.1.1.262 | rhj:HZY79_12550 | -
rxn05116 | H+ + 2-Amino-3-oxo-4-phosphonooxybutyrate → 3-Amino-2-oxopropyl phosphate + CO2 | cytosol | - | rhj:HZY79_12550 | -

Genes: mmi:MMAR_4102, mli:MULP_04857, bur:Bcep18194_B2855, mmi:MMAR_2086, rsk:RSKD131_0231, mmi:MMAR_4648, rhj:HZY79_12550

Subsystem: Vitamin B6 metabolism